One subsystem of Lactobacillus reuteri strain RC-14 (Tjmoutinho/Lactobacillus), a genome-scale metabolic model of Limosilactobacillus reuteri: 18 reactions and 5 genes.
The model file names no subsystems; reactions are grouped by the subsystem or pathway that their identifiers have in BiGG, VMH, KEGG or MetaCyc, so a group may be only a fragment of its pathway.

1. Dodecanoyl-[acyl-carrier protein]:malonyl-CoA C-acyltransferase(decarboxylating, oxoacyl- and enoyl-reducing), EC 1.3.1.9, 2.3.1.86
   NADH + 2 H+ + (2E)-Dodecenoyl-[acp] => NAD + Dodecanoyl-ACP  (cytosol)
   Genes: 1598_._370_._peg_._1205

2. dodecanoyl-[acyl-carrier-protein]:malonyl-[acyl-carrier-protein] C-acyltransferase (decarboxylating), EC 2.3.1.179, 2.3.1.180, 2.3.1.41
   Dodecanoyl-ACP + Malonyl-acyl-carrierprotein- => CO2 + 3-oxotetradecanoyl-acp + ACP  (cytosol)
   Genes: (1598_._370_._peg_._1194 or 1598_._370_._peg_._1195) and 1598_._370_._peg_._1199

3. [Acyl-carrier-protein] acetyltransferase
   CoA + H+ + hexadecanoyl-acp <=> Palmitoyl-CoA + ACP  (cytosol)
   Genes: 1598_._370_._peg_._1197

4. Malonyl-CoA:[acyl-carrier-protein] S-malonyltransferase, EC 2.3.1.39, 2.3.1.85, 2.3.1.86
   H+ + Malonyl-CoA + ACP <=> CoA + Malonyl-acyl-carrierprotein-  (cytosol)
   Genes: 1598_._370_._peg_._1197

5. butyryl-[acyl-carrier protein]:malonyl-[acyl-carrier-protein] C-acyltransferase (decarboxylating), EC 2.3.1.179, 2.3.1.180, 2.3.1.41
   Butyryl-ACP + Malonyl-acyl-carrierprotein- => CO2 + 3-Oxohexanoyl-[acp] + ACP  (cytosol)
   Genes: (1598_._370_._peg_._1194 or 1598_._370_._peg_._1195) and 1598_._370_._peg_._1199

6. acetyl-CoA:[acyl-carrier-protein] S-acetyltransferase, EC 2.3.1.179, 2.3.1.180, 2.3.1.38
   Acetyl-CoA + ACP <=> CoA + Acetyl-ACP  (cytosol)
   Genes: (1598_._370_._peg_._1194 or 1598_._370_._peg_._1195) and 1598_._370_._peg_._1199

7. Acyl-[acyl-carrier-protein]:malonyl-[acyl-carrier-protein] C-acyltransferase (decarboxylating), EC 2.3.1.179, 2.3.1.180, 2.3.1.41
   Malonyl-acyl-carrierprotein- + Acetyl-ACP => CO2 + Acetoacetyl-ACP + ACP  (cytosol)
   Genes: (1598_._370_._peg_._1194 or 1598_._370_._peg_._1195) and 1598_._370_._peg_._1199

8. hexanoyl-[acyl-carrier protein]:malonyl-[acyl-carrier-protein] C-acyltransferase (decarboxylating), EC 2.3.1.179, 2.3.1.180, 2.3.1.41
   H+ + Hexanoyl-ACP + Malonyl-acyl-carrierprotein- => CO2 + 3-oxooctanoyl-acp + ACP  (cytosol)
   Genes: (1598_._370_._peg_._1194 or 1598_._370_._peg_._1195) and 1598_._370_._peg_._1199

9. Decanoyl-[acyl-carrier protein]:malonyl-[acyl-carrier-protein] C-acyltransferase (decarboxylating), EC 2.3.1.179, 2.3.1.180, 2.3.1.41
   Decanoyl-ACP + Malonyl-acyl-carrierprotein- => CO2 + 3-oxododecanoyl-acp + ACP  (cytosol)
   Genes: (1598_._370_._peg_._1194 or 1598_._370_._peg_._1195) and 1598_._370_._peg_._1199

10. Tetradecanoyl-[acyl-carrier protein]:malonyl-[acyl-carrier-protein] C-acyltransferase (decarboxylating), EC 2.3.1.179, 2.3.1.180, 2.3.1.41
   Myristoyl-ACP + Malonyl-acyl-carrierprotein- => CO2 + 3-oxohexadecanoyl-acp + ACP  (cytosol)
   Genes: (1598_._370_._peg_._1194 or 1598_._370_._peg_._1195) and 1598_._370_._peg_._1199

11. Octanoyl-[acyl-carrier protein]:malonyl-[acyl-carrier-protein] C-acyltransferase (decarboxylating), EC 2.3.1.179, 2.3.1.180, 2.3.1.41
   Octanoyl-ACP + Malonyl-acyl-carrierprotein- => CO2 + 3-oxodecanoyl-acp + ACP  (cytosol)
   Genes: (1598_._370_._peg_._1194 or 1598_._370_._peg_._1195) and 1598_._370_._peg_._1199

12. Decanoyl-[acyl-carrier protein]:malonyl-CoA C-acyltransferase(decarboxylating, oxoacyl- and enoyl-reducing), EC 1.3.1.9, 2.3.1.86
   NADH + 2 H+ + (2E)-Decenoyl-[acp] => NAD + Decanoyl-ACP  (cytosol)
   Genes: 1598_._370_._peg_._1205

13. Butyryl-[acyl-carrier protein]:malonyl-CoA C-acyltransferase(decarboxylating, oxoacyl- and enoyl-reducing), EC 1.3.1.9, 2.3.1.86
   NADH + 2 H+ + But-2-enoyl-[acyl-carrier protein] => NAD + Butyryl-ACP  (cytosol)
   Genes: 1598_._370_._peg_._1205

14. rxn07579, EC 1.3.1.-, 1.3.1.9
   NADH + H+ + (2E)-Octadecenoyl-[acp] <=> NAD + Stearoyl-[acyl-carrier protein]  (cytosol)
   Genes: 1598_._370_._peg_._1205

15. Octanoyl-[acyl-carrier protein]:malonyl-CoA C-acyltransferase(decarboxylating, oxoacyl- and enoyl-reducing), EC 1.3.1.9, 2.3.1.86
   NADH + H+ + (2E)-Octenoyl-[acp] => NAD + Octanoyl-ACP  (cytosol)
   Genes: 1598_._370_._peg_._1205

16. Hexadecanoyl-[acyl-carrier protein]:malonyl-CoA C-acyltransferase(decarboxylating, oxoacyl- and enoyl-reducing), EC 1.3.1.9, 2.3.1.86
   NADH + H+ + (2E)-Hexadecenoyl-[acp] => NAD + hexadecanoyl-acp  (cytosol)
   Genes: 1598_._370_._peg_._1205

17. Tetradecanoyl-[acyl-carrier protein]:malonyl-CoA C-acyltransferase(decarboxylating, oxoacyl- and enoyl-reducing), EC 1.3.1.9, 2.3.1.86
   NADH + 2 H+ + (2E)-Tetradecenoyl-[acp] => NAD + Myristoyl-ACP  (cytosol)
   Genes: 1598_._370_._peg_._1205

18. Hexanoyl-[acyl-carrier protein]:malonyl-CoA C-acyltransferase(decarboxylating, oxoacyl- and enoyl-reducing), EC 1.3.1.9, 2.3.1.86
   NADH + H+ + (2E)-Hexenoyl-[acp] => NAD + Hexanoyl-ACP  (cytosol)
   Genes: 1598_._370_._peg_._1205

Subsystem: Fatty acid biosynthesis